A KEGG organism pathway
Organism: Sulfitobacter sp. JL08 (Prokaryotes > Bacteria > Alphaproteobacteria > Sulfitobacter)
Projected from a reference pathway through KEGG orthologs, so not all of it need apply to this organism.

Reactions:
- 1,3,4,6-Tetrachloro-1,4-cyclohexadiene => 2,4,5-Trichloro-2,5-cyclohexadiene-1-ol. 1,3,4,6-Tetrachloro-1,4-cyclohexadiene + H2O <=> 2,4,5-Trichloro-2,5-cyclohexadiene-1-ol + Hydrochloric acid (R05369, EC 3.8.1.5). Catalysed by haloalkane dehalogenase: C1J05_17090.
- 2,4,5-Trichloro-2,5-cyclohexadiene-1-ol => 2,5-Dichloro-2,5-cyclohexadiene-1,4-diol. 2,4,5-Trichloro-2,5-cyclohexadiene-1-ol + H2O <=> 2,5-Dichloro-2,5-cyclohexadiene-1,4-diol + Hydrochloric acid (R05370, EC 3.8.1.5). Catalysed by haloalkane dehalogenase: C1J05_17090.
- Chloroacetic acid => Glycolate. Chloroacetic acid + H2O <=> Glycolate + Hydrochloric acid (R05287, EC 3.8.1.2, 3.8.1.3). Catalysed by 2-haloacid dehalogenase: C1J05_03770, C1J05_16485; haloacetate dehalogenase: C1J05_12805.
- 4-Chlorocatechol => 5-Chloro-2-hydroxymuconic semialdehyde. 4-Chlorocatechol + Oxygen <=> 5-Chloro-2-hydroxymuconic semialdehyde (R05406, EC 1.13.11.2). Catalysed by catechol 2,3-dioxygenase: C1J05_17935.
- beta-1,2,3,4,5,6-Hexachlorocyclohexane => beta-2,3,4,5,6-Pentachlorocyclohexanol. beta-1,2,3,4,5,6-Hexachlorocyclohexane + H2O <=> beta-2,3,4,5,6-Pentachlorocyclohexanol + Hydrochloric acid (R07669, EC 3.8.1.5). Catalysed by haloalkane dehalogenase: C1J05_17090.
- beta-2,3,4,5,6-Pentachlorocyclohexanol => beta-2,3,5,6-Tetrachloro-1,4-cyclohexanediol. beta-2,3,4,5,6-Pentachlorocyclohexanol + H2O <=> beta-2,3,5,6-Tetrachloro-1,4-cyclohexanediol + Hydrochloric acid (R07670, EC 3.8.1.5). Catalysed by haloalkane dehalogenase: C1J05_17090.

This pathway is Chlorocyclohexane and chlorobenzene degradation - Sulfitobacter sp. JL08.
KEGG pathway suli00361
Class: Metabolism > Xenobiotics biodegradation and metabolism
